One subsystem of Path2Models BMID000000140467, a genome-scale metabolic model of Marinomonas mediterranea (strain ATCC 700492 / JCM 21426 / NBRC 103028 / MMB-1): 7 reactions and 6 genes.
The model assigns no subsystems; reactions are grouped by the KEGG pathway of their KEGG reaction, so a group may be only a fragment of its pathway. Arrows are two-way because the pipeline did not curate directions.

1. Donor:hydrogen-peroxide oxidoreductase, EC 1.11.1.21, 1.11.1.7
   4-hydroxycinnamyl alcohol ⇌ p-hydroxyphenyl lignin  (intracellular)
   Genes: Marme_0216 or Marme_1090
   KEGG R04007

2. Donor:hydrogen-peroxide oxidoreductase, EC 1.11.1.21, 1.11.1.7
   coniferol ⇌ guaiacyl lignin  (intracellular)
   Genes: Marme_0216 or Marme_1090
   KEGG R02596

3. Donor:hydrogen-peroxide oxidoreductase, EC 1.11.1.21, 1.11.1.7
   sinapyl alcohol ⇌ syringal lignin  (intracellular)
   Genes: Marme_0216 or Marme_1090
   KEGG R03919

4. beta-D-Glucosyl-2-coumarinate glucohydrolase, EC 3.2.1.21
   H2O + cis-beta-D-glucosyl-2-hydroxycinnamate ⇌ cis-2-coumarate + D-glucopyranose  (intracellular)
   Genes: Marme_0218
   KEGG R04998

5. R04999
   H2O + coumarin ⇌ H(+) + cis-2-coumarate  (intracellular)
   KEGG R04999

6. Coniferyl aldehyde:NADP oxidoreductase, EC 1.2.1.68
   H2O + NADP(+) + coniferyl aldehyde ⇌ 2 H(+) + ferulate + NADPH  (intracellular)
   Genes: MetaCyc_GCPW_2676_MONOMER
   KEGG R05701

7. S-Adenosyl-L-methionine:caffeoyl-CoA 3-O-methyltransferase, EC 2.1.1.104
   H(+) + S-adenosyl-L-homocysteine + feruloyl-CoA ⇌ S-adenosyl-L-methionine + caffeoyl-CoA  (intracellular)
   Genes: MetaCyc_GCPW_1979_MONOMER or MetaCyc_GCPW_2568_MONOMER
   KEGG R01942

Genes: Marme_0216, Marme_1090, Marme_0218, MetaCyc_GCPW_2676_MONOMER, MetaCyc_GCPW_1979_MONOMER, MetaCyc_GCPW_2568_MONOMER

Subsystem: Phenylpropanoid biosynthesis